De Novo Triacylglycerol Biosynthesis TG(20:5(5Z,8Z,11Z,14Z,17Z)/22:5(4Z,7Z,10Z,13Z,16Z)/22:5(4Z,7Z,10Z,13Z,16Z)) (SMP0092245, PW093266)

Organism: Rattus norvegicus
Category: Metabolic

Description:
A triglyceride (TG, triacylglycerol, TAG, or triacylglyceride) is an ester derived from glycerol and three fatty acids. Triglycerides are the main constituents of body fat in humans and other animals, as well as vegetable fat. They are also present in the blood to enable the bidirectional transference of adipose fat and blood glucose from the liver, and are a major component of human skin oils (Wikipedia). De novo biosynthesis of triglycerides is also known as the phosphatidic acid pathway, and it is mainly associated with the liver and adipose tissue. All membrane-localized enzymes are coloured dark green in the image. First, dihydroxyacetone phosphate (or glycerone phosphate) from glycolysis is used by the cytosolic enzyme glycerol-3-phosphate dehydrogenase [NAD(+)] to synthesize sn-glycerol 3-phosphate. Second, the mitochondrial outer membrane enzyme glycerol-3-phosphate acyltransferase esterifies an acyl-group to the sn-1 position of sn-glycerol 3-phosphate to form 1-acyl-sn-glycerol 3-phosphate (lysophosphatidic acid or LPA). The next three steps are localized to the endoplasmic reticulum membrane. The enzyme 1-acyl-sn-glycerol-3-phosphate acyltransferase converts LPA into phosphatidic acid (1,2-diacyl-sn-glycerol 3-phosphate) by esterifying an acyl-group to the sn-2 position of the glycerol backbone. Next, magnesium-dependent phosphatidate phosphatase catalyzes the conversion of phosphatidic acid into diacylglycerol. Last, the enzyme diacylglycerol O-acyltransferase synthesizes triacylglycerol from diacylglycerol and a fatty acyl-CoA.

Reactions and transport:
1. NADH + Dihydroxyacetone phosphate + Hydrogen Ion => NAD + Glycerol 3-phosphate; catalysed by Glycerol-3-phosphate dehydrogenase [NAD(+)], cytoplasmic (Gpd1l)
2. Eicosapentaenoyl-CoA + Glycerol 3-phosphate => Coenzyme A + LPA(20:5(5Z,8Z,11Z,14Z,17Z)/0:0); catalysed by Glycerol-3-phosphate acyltransferase 2, mitochondrial (Gpat2)
3. Transport: LPA(20:5(5Z,8Z,11Z,14Z,17Z)/0:0) [Mitochondrial Outer Membrane] => LPA(20:5(5Z,8Z,11Z,14Z,17Z)/0:0) [Endoplasmic Reticulum Membrane]
4. Osbondoyl-CoA + LPA(20:5(5Z,8Z,11Z,14Z,17Z)/0:0) => Coenzyme A + PA(20:5(5Z,8Z,11Z,14Z,17Z)/22:5(4Z,7Z,10Z,13Z,16Z)); catalysed by 1-acylglycerol-3-phosphate O-acyltransferase 1
5. PA(20:5(5Z,8Z,11Z,14Z,17Z)/22:5(4Z,7Z,10Z,13Z,16Z)) + Water => DG(20:5(5Z,8Z,11Z,14Z,17Z)/22:5(4Z,7Z,10Z,13Z,16Z)/0:0) + Phosphate; catalysed by Lipin 2
6. Osbondoyl-CoA + DG(20:5(5Z,8Z,11Z,14Z,17Z)/22:5(4Z,7Z,10Z,13Z,16Z)/0:0) => Coenzyme A + TG(20:5(5Z,8Z,11Z,14Z,17Z)/22:5(4Z,7Z,10Z,13Z,16Z)/22:5(4Z,7Z,10Z,13Z,16Z)); catalysed by Diacylglycerol O-acyltransferase (Dgat1)

Linked pathways:
Glycolysis via Dihydroxyacetone phosphate

Proteins:
Glycerol-3-phosphate dehydrogenase [NAD(+)] (Gpd1l, D3ZAP9); Glycerol-3-phosphate acyltransferase 2, mitochondrial (Gpat2, D3ZI76); 1-acylglycerol-3-phosphate O-acyltransferase 1; Lipin 2; Diacylglycerol O-acyltransferase 1 (Dgat1, Q9ERM3)

Metabolites:
Coenzyme A; DG(20:5(5Z,8Z,11Z,14Z,17Z)/22:5(4Z,7Z,10Z,13Z,16Z)/0:0); Dihydroxyacetone phosphate; Eicosapentaenoyl-CoA; Glycerol 3-phosphate; Hydrogen Ion; LPA(20:5(5Z,8Z,11Z,14Z,17Z)/0:0); NAD; NADH; Osbondoyl-CoA; PA(20:5(5Z,8Z,11Z,14Z,17Z)/22:5(4Z,7Z,10Z,13Z,16Z)); Phosphate; TG(20:5(5Z,8Z,11Z,14Z,17Z)/22:5(4Z,7Z,10Z,13Z,16Z)/22:5(4Z,7Z,10Z,13Z,16Z)); Water